Naphthalene degradation in Achromobacter xylosoxidans NBRC 15126 = ATCC 27061
Subsystem of AGORA 1.03 Achromobacter xylosoxidans NBRC 15126 = ATCC 27061, a genome-scale metabolic model of Achromobacter xylosoxidans NBRC 15126 = ATCC 27061. It holds 3 reactions and 1 gene.

reaction | equation | compartment | EC | gene rule | PMID
salicylate,NADH:oxygen oxidoreductase | 4-Hydroxymethylsalicylate + 2 H+ + NADH + O2 <-> 4-Hydroxymethylcatechol + CO2 + H2O + NAD+ | cytosol | - | g.208127.CDS.3313 | -
salicylate,NADH:oxygen oxidoreductase | 2 H+ + m-Cresotic acid + NADH + O2 -> 4-Methylcatechol + CO2 + H2O + NAD+ | cytosol | - | g.208127.CDS.3313 | -
salicylate,NADH:oxygen oxidoreductase | 3-Methylsalicylate + 2 H+ + NADH + O2 -> 3-Methylcatechol + CO2 + H2O + NAD+ | cytosol | - | g.208127.CDS.3313 | -